Cardiolipin Biosynthesis CL(i-13:0/a-13:0/i-17:0/i-13:0) (SMP0055468, PW056385)

Organism: Homo sapiens
Category: Metabolite Pathway / Disease

Reactions
1. NADH + Dihydroxyacetone phosphate + Hydrogen Ion => NAD + Glycerol 3-phosphate; catalyst: Glycerol-3-phosphate dehydrogenase [NAD(+)], cytoplasmic (GPD1)
2. Isotridecanoyl-CoA + Glycerol 3-phosphate => Coenzyme A + LPA(i-13:0/0:0); catalyst: Glycerol-3-phosphate acyltransferase 1, mitochondrial (GPAM)
3. Anteisotridecanoyl-CoA + LPA(i-13:0/0:0) => Coenzyme A + PA(i-13:0/a-13:0); catalyst: 1-acyl-sn-glycerol-3-phosphate acyltransferase epsilon (AGPAT5)
4. Cytidine triphosphate + PA(i-13:0/a-13:0) => CDP-DG(i-13:0/a-13:0) + Pyrophosphate; catalyst: Phosphatidate cytidylyltransferase 2 (CDS2); EC 2.7.7.41
5. CDP-DG(i-13:0/a-13:0) + Glycerol 3-phosphate => Cytidine monophosphate + PGP(i-13:0/a-13:0); catalyst: CDP-diacylglycerol--glycerol-3-phosphate 3-phosphatidyltransferase, mitochondrial (PGS1); EC 2.7.8.5
6. PGP(i-13:0/a-13:0) + Water => PG(i-13:0/a-13:0) + Phosphate; catalyst: Phosphatidylglycerophosphatase and protein-tyrosine phosphatase 1 (PTPMT1)
7. PG(i-13:0/a-13:0) + CDP-DG(i-17:0/i-13:0) => Cytidine monophosphate + CL(i-13:0/a-13:0/i-17:0/i-13:0); catalyst: Cardiolipin synthase (CRLS1)

Linked pathways
Glycolysis via Dihydroxyacetone phosphate

Proteins
Phosphatidate cytidylyltransferase 2 (CDS2, O95674); Cardiolipin synthase (CRLS1, Q9UJA2); CDP-diacylglycerol--glycerol-3-phosphate 3-phosphatidyltransferase, mitochondrial (PGS1, Q32NB8); Glycerol-3-phosphate acyltransferase 1, mitochondrial (GPAM, Q9HCL2); Glycerol-3-phosphate dehydrogenase [NAD(+)], cytoplasmic (GPD1, P21695); Phosphatidylglycerophosphatase and protein-tyrosine phosphatase 1 (PTPMT1, Q8WUK0); 1-acyl-sn-glycerol-3-phosphate acyltransferase epsilon (AGPAT5, Q9NUQ2)

Metabolites
Anteisotridecanoyl-CoA; CDP-DG(i-13:0/a-13:0); CDP-DG(i-17:0/i-13:0); CL(i-13:0/a-13:0/i-17:0/i-13:0); Coenzyme A; Cytidine monophosphate; Cytidine triphosphate; Dihydroxyacetone phosphate; Glycerol 3-phosphate; Hydrogen Ion; Isotridecanoyl-CoA; LPA(i-13:0/0:0); NAD; NADH; PA(i-13:0/a-13:0); PG(i-13:0/a-13:0); PGP(i-13:0/a-13:0); Phosphate; Pyrophosphate; Water

Summary
Cardiolipin (CL) is an important component of the inner mitochondrial membrane where it constitutes about 20% of the total lipid composition. It is essential for the optimal function of numerous enzymes that are involved in mitochondrial energy metabolism. (Wikipedia) Cardiolipin biosynthesis occurs mainly in the mitochondria, but there also exists an alternative synthesis route for CDP-diacylglycerol that takes place in the endoplasmic reticulum. This second route may supplement this pathway. All membrane-localized enzymes are coloured dark green in the image. First, dihydroxyacetone phosphate (or glycerone phosphate) from glycolysis is used by the cytosolic enzyme glycerol-3-phosphate dehydrogenase [NAD(+)] to synthesize sn-glycerol 3-phosphate. Second, the mitochondrial outer membrane enzyme glycerol-3-phosphate acyltransferase esterifies an acyl-group to the sn-1 position of sn-glycerol 3-phosphate to form 1-acyl-sn-glycerol 3-phosphate (lysophosphatidic acid or LPA). Third, the enzyme 1-acyl-sn-glycerol-3-phosphate acyltransferase converts LPA into phosphatidic acid (PA or 1,2-diacyl-sn-glycerol 3-phosphate) by esterifying an acyl-group to the sn-2 position of the glycerol backbone. PA is then transferred to the inner mitochondrial membrane to continue cardiolipin synthesis. Fourth, magnesium-dependent phosphatidate cytidylyltransferase catalyzes the conversion of PA into CDP-diacylglycerol. Fifth, CDP-diacylglycerol--glycerol-3-phosphate 3-phosphatidyltransferase synthesizes phosphatidylglycerophosphate (PGP). Sixth, phosphatidylglycerophosphatase and protein-tyrosine phosphatase dephosphorylates PGP to form phosphatidylglycerol (PG). Last, cardiolipin synthase catalyzes the synthesis of cardiolipin by transferring a phosphatidyl group from a second CDP-diacylglycerol to PG. It requires a divalent metal cation cofactor. Newly synthesized cardiolipins undergo remodeling, a process carried out by the enzyme tafazzin. A mutated tafazzin gene disrupts this post-synthetic remodeling and causes Barth syndrome (BTHS), an X-linked human disease (PMID: 16973164). BTHS patients seem to lack acyl specificity and consequently, many potential cardiolipin species can exist (PMID: 16226238).

References
PMID 16678169, PMID 21173190, PMID 22409430, PMID 18238778, PMID 16460752, PMID 24549054, PMID 7772607, PMID 14702039, PMID 17974005